Aminosugar metabolism in Helicobacter pylori Hp P 25c
Subsystem of AGORA2 Helicobacter pylori Hp P 25c, a genome-scale metabolic model of Helicobacter pylori Hp P 25c, version 2.01. It holds 10 reactions and 12 genes.
Reactions are grouped by the subsystem they have in other AGORA2 strains.

reaction | equation | compartment | EC | gene rule | PMID
ACGAMPM: Phosphoacetylglucosamine Mutase | N-acetyl-D-glucosamine 6-phosphate(2-) ⇌ N-Acetyl-D-glucosamine 1-phosphate | cytoplasm | 5.4.2.3 | WP_001172166.1 or AYS75_RS06255 | -
UAGDP: UDP-N-Acetylglucosamine Diphosphorylase | N-Acetyl-D-glucosamine 1-phosphate + proton + UTP → Diphosphate + UDP-N-acetyl-alpha-D-glucosamine(2-) | cytoplasm | 2.7.7.23 | 992111.3.890_5_4.peg | -
UAG4E: UDP-N-Acetylglucosamine 4-Epimerase | UDP-N-acetyl-alpha-D-glucosamine(2-) ⇌ UDP-N-acetyl-D-galactosamine(2-) | cytoplasm | 5.1.3.7 | AYS75_RS03380 or WP_001196120.1 | -
UAGAAT: UDP-N-acetylglucosamine acyltransferase | (R)-3-Hydroxytetradecanoyl-[acyl-carrier protein] + UDP-N-acetyl-alpha-D-glucosamine(2-) ⇌ acyl carrier protein + UDP-3-O-(3-hydroxytetradecanoyl)-N-acetylglucosamine | cytoplasm | 2.3.1.129 | WP_000034119.1 or AYS75_RS00065 | -
UAGCVT_r: UDP-N-acetylglucosamine 1-carboxyvinyltransferase (EC 2.5.1.7) | Phosphoenolpyruvate + UDP-N-acetyl-alpha-D-glucosamine(2-) ⇌ hydrogenphosphate + UDP-N-acetyl-3-O-(1-carboxyvinyl)-D-glucosamine | cytoplasm | 2.5.1.7 | WP_000346468.1 or AYS75_RS04100 | -
ACNAM9PL: N-Acetylneuraminate 9-Phosphate Pyruvate-Lyase (Pyruvate-Phosphorylating) | N-acetyl-D-mannosamine 6-phosphate(2-) + Water + Phosphoenolpyruvate → N-Acetylneuraminate 9-phosphate + hydrogenphosphate | cytoplasm | 2.5.1.57 | WP_000655130.1 | -
ACNAMS: N-acetylneuraminate synthase | N-acetyl-D-mannosamine + Water + Phosphoenolpyruvate → N-acetylneuraminate + hydrogenphosphate | cytoplasm | 2.5.1.56, 4.1.3.19 | WP_000655130.1 | -
CMPSAS: CMP Sialic Acid Synthase | N-acetylneuraminate + CTP → CMP-N-acetyl-beta-neuraminate(2-) + Diphosphate | cytoplasm | 2.7.7.43 | AYS75_RS02160 | -
G4E: UDPglucosamine 4-epimerase | UDP-glucosamine ⇌ UDP-galactosamine | cytoplasm | - | WP_001196120.1 or AYS75_RS03380 | -
GF6PTA: Glutamine-Fructose-6-Phosphate Transaminase | D-Fructose 6-phosphate + L-glutamine → D-Glucosamine 6-phosphate + L-glutamate | cytoplasm | 2.6.1.16 | 992111.3.1650.peg | -